NAD metabolism in Streptococcus pneumoniae gamPNI0373
Subsystem of AGORA2 Streptococcus pneumoniae gamPNI0373, a genome-scale metabolic model of Streptococcus pneumoniae gamPNI0373, version 2.01. It holds 11 reactions and 9 genes.

1. NAD Kinase (NADK), EC 2.7.1.23
   ATP + Nicotinamide adenine dinucleotide => ADP + proton + Nicotinamide adenine dinucleotide phosphate  (cytosol)
   Genes: HMPREF1038_RS05335

2. NAD kinase (dTTP) (NADK2), EC 2.7.1.23
   dTTP + Nicotinamide adenine dinucleotide => dTDP + proton + Nicotinamide adenine dinucleotide phosphate  (cytosol)
   Genes: HMPREF1038_RS05335

3. Nicotinate-Nucleotide Diphosphorylase (Carboxylating) (NNDPR), EC 2.4.2.19
   2 proton + 5-Phospho-alpha-D-ribose 1-diphosphate + quinolinate(2-) => Carbon dioxide + Nicotinate D-ribonucleotide + Diphosphate  (cytosol)
   Genes: 697283.3.1967.peg

4. Nicotinate-Nucleotide Adenylyltransferase (NNATr), EC 2.7.7.1, 2.7.7.18
   ATP + proton + Nicotinate D-ribonucleotide => Deamino-NAD+ + Diphosphate  (cytosol)
   Genes: 697283.3.1713_4.peg

5. NAD synthase (nh3) (NADS1), EC 6.3.1.5, 6.3.5.1
   ATP + Deamino-NAD+ + Ammonium => AMP + proton + Nicotinamide adenine dinucleotide + Diphosphate  (cytosol)
   Genes: 697283.3.1391.peg

6. Nicotinate-nucleotide dimethylbenzimidazole phosphoribosyltransferase (NNDMBRT), EC 2.4.2.21
   5,6-Dimethylbenzimidazole + Nicotinate D-ribonucleotide => N1-(5-Phospho-alpha-D-ribosyl)-5,6-dimethylbenzimidazole + proton + Nicotinate  (cytosol)

7. NAPRTase (NAPRT), EC 2.4.2.11
   proton + Nicotinate + 5-Phospho-alpha-D-ribose 1-diphosphate => Nicotinate D-ribonucleotide + Diphosphate  (cytosol)
   Genes: HMPREF1038_RS06885

8. nucleotide phosphatase (NP1_r), EC 2.4.2.1
   proton + Nicotinate + alpha-D-Ribose 1-phosphate <=> Nicotinate D-ribonucleoside + hydrogenphosphate  (cytosol)
   Genes: HMPREF1038_RS04145 or HMPREF1038_RS04165

9. NADH peroxidase (NPR)
   Hydrogen peroxide + proton + Nicotinamide adenine dinucleotide - reduced => 2 Water + Nicotinamide adenine dinucleotide  (cytosol)
   Genes: HMPREF1038_RS07115

10. Purine-Nucleoside Phosphorylase (PNP), EC 2.4.2.-, 2.4.2.1
   hydrogenphosphate + N-Ribosylnicotinamide <=> proton + Nicotinamide + alpha-D-Ribose 1-phosphate  (cytosol)
   Genes: (HMPREF1038_RS04165 or HMPREF1038_RS04145) or HMPREF1038_RS04145

11. nicotinamidase (NNAM), EC 3.5.1.19
   Water + Nicotinamide => Nicotinate + Ammonium  (cytosol)
   Genes: HMPREF1038_RS07670